One subsystem of AGORA2 Streptococcus mitis NCTC 12261, a genome-scale metabolic model of Streptococcus mitis NCTC 12261, version 2.01: 14 reactions and 11 genes.

1. N-acetylornithine carbamoyltransferase, EC 2.1.3.9
   N(2)-acetyl-L-ornithine + Carbamoyl phosphate => N-Acetyl-L-citrulline + phosphate  (cytosol)
   Genes: g.510.peg.404
   MetaNetX MNXR8742

2. arginine decarboxylase, EC 4.1.1.19
   L-arginine + H+ => agmatinium(2+) + CO2  (cytosol)
   Genes: g.510.peg.322
   MetaNetX MNXR778

3. Agmantine deiminase, EC 3.5.3.12
   agmatinium(2+) + H2O => N-Carbamoylputrescine + Ammonium  (cytosol)
   Genes: g.510.peg.952
   MetaNetX MNXR81576

4. L-Erythro-4-Hydroxyglutamate:2-Oxoglutarate Aminotransferase, EC 2.6.1.1
   2-Oxoglutarate + erythro-4-hydroxy-L-glutamate(1-) => 4-hydroxy-2-oxoglutarate(2-) + L-glutamate  (cytosol)
   Genes: g.510.peg.1990
   MetaNetX MNXR33771

5. glutamate 5-kinase, EC 2.7.2.11
   ATP + L-glutamate => ADP + L-Glutamate 5-phosphate  (cytosol)
   Genes: 246201.6.1499.peg
   MetaNetX MNXR32778

6. Glutamate-5-semialdehyde dehydrogenase, reversible, EC 1.2.1.41
   L-Glutamate 5-phosphate + H+ + NADPH <=> L-Glutamate 5-semialdehyde + NADP+ + phosphate  (cytosol)
   Genes: 246201.1.peg.1353
   MetaNetX MNXR2454

7. gamma-glutamyl-gamma aminobutyric acid dehydrogenase, EC 1.2.1.-
   gamma-glutamyl-gamma-butyraldehyde + H2O + NADP+ <=> gamma-glutamyl-gamma aminobutyric acid + 2 H+ + NADPH  (cytosol)
   Genes: g.510.peg.1735
   MetaNetX MNXR2598

8. Gamma-glutamyl-gamma aminobutyric acid dehydrogenase, NAD, EC 1.2.1.-
   gamma-glutamyl-gamma-butyraldehyde + H2O + NAD+ <=> gamma-glutamyl-gamma aminobutyric acid + 2 H+ + NADH  (cytosol)
   Genes: g.510.peg.1735
   MetaNetX MNXR85589

9. methylthioadenosine nucleosidase, EC 3.2.2.16
   5-Methylthioadenosine + H2O => 5-Methylthio-D-ribose + Adenine  (cytosol)
   Genes: g.510.peg.1130 and g.510.peg.1130
   MetaNetX MNXR3638

10. L-ProlineNADP+ 5-oxidoreductase, EC 1.5.1.2
   NADP+ + L-proline <=> 1-Pyrroline-5-carboxylate + 2 H+ + NADPH  (cytosol)
   Genes: 246201.1.peg.1352
   MetaNetX MNXR7299

11. L-ProlineNAD+ 5-Oxidoreductase, EC 1.5.1.2, 1.5.99.8
   NAD+ + L-proline => 1-Pyrroline-5-carboxylate + 2 H+ + NADH  (cytosol)
   Genes: g.510.peg.495
   Rhea 14108; KEGG R01248; MetaNetX MNXR102303

12. N-succinyl-L-citrulline desuccinylase (spontaneous)
   H2O + N-succinyl-L-citrulline => L-citrulline + H+ + Succinate  (cytosol)

13. putative succinylornthine synthesis (hypothetical reaction)
   Ornithine + Succinate => H2O + N2-Succinyl-L-ornithine  (cytosol)

14. urease, EC 3.5.1.5
   H2O + 2 H+ + Urea => CO2 + 2 Ammonium  (cytosol)
   Genes: g.510.peg.233
   MetaNetX MNXR84402

Subsystem: Arginine and proline metabolism